Tyrosine metabolism in Salmonella enterica subsp enterica serovar Montevideo str CT 02035327
Subsystem of AGORA2 Salmonella enterica subsp enterica serovar Montevideo str CT 02035327, a genome-scale metabolic model of Salmonella enterica subsp enterica serovar Montevideo str CT 02035327, version 2.01. It holds 13 reactions and 14 genes.

1. 3-Hydroxyphenylacetate,NADH:oxygen oxidoreductase (3-hydroxylating) (3HPHACOX), EC 1.14.13.3
   3-Hydroxyphenylacetate + H+ + NADH + O2 -> (3,4-dihydroxyphenyl)acetate + H2O + NAD+  (cytosol)
   Genes: SEEM5327_RS29625

2. 3,4-dihydroxyphenylacetate 2,3-dioxygenase (DHPDO), EC 1.13.11.15
   (3,4-dihydroxyphenyl)acetate + O2 -> 5-Carboxymethyl-2-hydroxymuconate semialdehyde + H+  (cytosol)
   Genes: SEEM5327_RS29640

3. 4-hydroxyphenylacetate,nadh[c]:oxygen oxidoreductase (3-hydroxylating) (4HP34DHPD), EC 1.14.13.3
   4-hydroxyphenylacetate + H+ + NADH + O2 -> (3,4-dihydroxyphenyl)acetate + H2O + NAD+  (cytosol)
   Genes: SEEM5327_RS29625

4. 5 carboxymethyl 2 hydroxymuconate delta isomerase (5CM2HMUDI), EC 5.3.3.10
   5-Carboxymethyl-2-hydroxymuconate <-> 5-Carboxy-2-oxohept-3-enedioate  (cytosol)
   Genes: SEEM5327_RS29645

5. 5 carboxy 2 oxohept 3 enedioate decarboxylation (5C2O3EDDC), EC 4.1.1.68
   5-Carboxy-2-oxohept-3-enedioate + H+ -> 2-Hydroxyhepta-2-4-dienedioate + CO2  (cytosol)
   Genes: SEEM5327_RS29635

6. 2-hydroxyhepta-2,4-diene-1,7-dioate isomerase (HHDDI), EC 4.1.1.68
   2-Hydroxyhepta-2-4-dienedioate <-> 2-Oxohept-3-ene-1,7-dioate  (cytosol)
   Genes: SEEM5327_RS29635

7. 2-oxo-hept-3-ene-1,7-dioate hydratase (OHEDH), EC 4.2.1.-
   2-Oxohept-3-ene-1,7-dioate + H2O -> 2,4-Dihydroxyhept-2-enedioate  (cytosol)
   Genes: SEEM5327_RS29650

8. 2,4-dihydroxyhept-2-ene-1,7-dioic acid aldolase (DHEDAA), EC 4.1.2.52
   2,4-Dihydroxyhept-2-enedioate -> Pyruvate + Succinic semialdehyde  (cytosol)
   Genes: SEEM5327_RS29655

9. Arogenate dehydrogenase (NAD+) (L_AROND), EC 1.3.1.43
   L-Arogenate + NAD+ <-> CO2 + NADH + L-tyrosine  (cytosol)
   Genes: 882862.3.4385_10_23.peg

10. 2-iminoacetate synthase (2IMZS)
   S-Adenosyl-L-methionine + NADPH + L-tyrosine <-> 5-Deoxyadenosine + H+ + Iminoglycine + L-methionine + NADP+ + p-Cresol  (cytosol)
   Genes: 882862.3.4133.peg

11. Tyrosine Transaminase (TYRTA), EC 2.6.1.1, 2.6.1.5, 2.6.1.57, 2.6.1.9
   2-Oxoglutarate + L-tyrosine <-> 3-(4-hydroxyphenyl)pyruvate + L-glutamate  (cytosol)
   Genes: 882862.3.2029_16.peg or 882862.3.2780_20.peg or 882862.3.3635_21.peg or 882862.3.547_21.peg or 882862.3.716_21.peg

12. prephenate dehydrogenase (PPND), EC 1.3.1.12
   NAD+ + Prephenate -> 3-(4-hydroxyphenyl)pyruvate + CO2 + NADH  (cytosol)
   Genes: 882862.3.4385_10_23.peg

13. PrephenateNADP+ oxidoreductase(decarboxylating) (PPND2), EC 1.3.1.13
   NADP+ + Prephenate -> 3-(4-hydroxyphenyl)pyruvate + CO2 + NADPH  (cytosol)
   Genes: SEEM5327_RS44300